Path2Models BMID000000141834: Amino sugar and nucleotide sugar metabolism
Organism: Corynebacterium diphtheriae (strain INCA 402)
28 reactions and 43 genes.
The model assigns no subsystems; reactions are grouped by the KEGG pathway of their KEGG reaction, so a group may be only a fragment of its pathway. Arrows are two-way because the pipeline did not curate directions.

1. UDP-glucose 4-epimerase, EC 5.1.3.2
   UDP-D-glucose(2-) <-> UDP-alpha-D-galactose  (intracellular)
   Genes: CDB402_1326 or MetaCyc_GI1X_1359_MONOMER

2. UDP-glucose:alpha-D-galactose-1-phosphate uridylyltransferase, EC 2.7.7.12
   alpha-D-galactose 1-phosphate(2-) + UDP-D-glucose(2-) <-> alpha-D-glucose 1-phosphate(2-) + UDP-alpha-D-galactose  (intracellular)
   Genes: CDB402_0890 or MetaCyc_GI1X_911_MONOMER

3. alpha-D-Glucose 1-phosphate 1,6-phosphomutase, EC 5.4.2.10, 5.4.2.2, 5.4.2.5, 5.4.2.6, 5.4.2.8
   alpha-D-glucose 6-phosphate(2-) <-> alpha-D-glucose 1-phosphate(2-)  (intracellular)
   Genes: CDB402_1748 or MetaCyc_GI1X_1787_MONOMER

4. UTP:alpha-D-glucose-1-phosphate uridylyltransferase, EC 2.7.7.9
   H(+) + diphosphate(3-) + UDP-D-glucose(2-) <-> H(+) + UTP (3-) + alpha-D-glucose 1-phosphate(2-)  (intracellular)
   Genes: CDB402_0747 or MetaCyc_GI1X_766_MONOMER

5. ATP:alpha-D-glucose-1-phosphate adenylyltransferase, EC 2.7.7.27
   H(+) + ATP + alpha-D-glucose 1-phosphate(2-) <-> diphosphate(3-) + ADP-D-glucose  (intracellular)
   Genes: CDB402_0868 or MetaCyc_GI1X_889_MONOMER

6. GTP:alpha-D-mannose-1-phosphate guanylyltransferase, EC 2.7.7.13
   H(+) + GTP + alpha-D-mannose 1-phosphate(2-) <-> diphosphate(3-) + GDP-alpha-D-mannose  (intracellular)
   Genes: CDB402_0595 or MetaCyc_GI1X_610_MONOMER

7. GDP:D-mannose-1-phosphate guanylyltransferase, EC 2.7.7.22
   H(+) + GDP-alpha-D-mannose + phosphate <-> H(+) + GDP(2-) + alpha-D-mannose 1-phosphate(2-)  (intracellular)
   Genes: CDB402_0595

8. D-mannose 6-phosphate 1,6-phosphomutase, EC 5.4.2.8
   alpha-D-mannose 1-phosphate(2-) <-> D-mannopyranose 6-phosphate(2-)  (intracellular)
   Genes: CDB402_0190 or CDB402_0599 or MetaCyc_GI1X_201_MONOMER or MetaCyc_GI1X_489_MONOMER or MetaCyc_GI1X_614_MONOMER

9. D-mannose-6-phosphate aldose-ketose-isomerase, EC 5.3.1.8
   beta-D-fructofuranose 6-phosphate(2-) <-> D-mannopyranose 6-phosphate(2-)  (intracellular)
   Genes: CDB402_0601 or MetaCyc_GI1X_616_MONOMER

10. UTP:N-acetyl-alpha-D-glucosamine-1-phosphate uridylyltransferase, EC 2.7.7.23
   H(+) + diphosphate(3-) + UDP-N-acetyl-alpha-D-glucosamine(2-) <-> H(+) + UTP (3-) + N-acetyl-alpha-D-glucosamine 1-phosphate(2-)  (intracellular)
   Genes: CDB402_0783 or MetaCyc_GI1X_802_MONOMER

11. Acetyl-CoA:D-glucosamine-1-phosphate N-acetyltransferase, EC 2.3.1.157
   H(+) + CoA + N-acetyl-alpha-D-glucosamine 1-phosphate(2-) <-> acetyl-CoA(4-) + alpha-D-glucosamine 1-phosphate(1-)  (intracellular)
   Genes: CDB402_0783 or MetaCyc_GI1X_802_MONOMER

12. acetyl-CoA:D-glucosamine-6-phosphate N-acetyltransferase, EC 2.3.1.4
   H(+) + CoA + N-acetyl-D-glucosamine 6-phosphate <-> acetyl-CoA(4-) + 2-ammonio-2-deoxy-D-glucopyranose 6-phosphate(1-)  (intracellular)
   Genes: CDB402_0431

13. L-glutamine:D-fructose-6-phosphate isomerase (deaminating), EC 2.6.1.16
   L-glutamine zwitterion + beta-D-fructofuranose 6-phosphate(2-) <-> 2-ammonio-2-deoxy-D-glucopyranose 6-phosphate(1-) + L-glutamate  (intracellular)
   Genes: CDB402_1591 or CDB402_0432 or MetaCyc_GI1X_1624_MONOMER

14. D-glucosamine-6-phosphate aminohydrolase (ketol isomerizing), EC 3.5.99.6
   H2O + 2-ammonio-2-deoxy-D-glucopyranose 6-phosphate(1-) <-> NH4(+) + beta-D-fructofuranose 6-phosphate(2-)  (intracellular)
   Genes: CDB402_0432 or CDB402_1591

15. alpha-D-Glucose 6-phosphate ketol-isomerase, EC 5.3.1.9
   beta-D-fructofuranose 6-phosphate(2-) <-> alpha-D-glucose 6-phosphate(2-)  (intracellular)
   Genes: CDB402_0719 or MetaCyc_GI1X_738_MONOMER

16. ATP:alpha-D-glucose 6-phosphotransferase, EC 2.7.1.1, 2.7.1.2
   H(+) + alpha-D-glucose 6-phosphate(2-) + ADP <-> ATP + alpha-D-glucose  (intracellular)
   Genes: CDB402_0429 or CDB402_1523 or CDB402_1315

17. Polyphosphate:D-glucose 6-phosphotransferase, EC 2.7.1.63
   an oligophosphate + alpha-D-glucose <-> an oligophosphate + alpha-D-glucose 6-phosphate(2-)  (intracellular)
   Genes: CDB402_1315 or CDB402_0429 or CDB402_1523

18. N-Acetyl-D-glucosamine-6-phosphate amidohydrolase, EC 3.5.1.25
   H2O + N-acetyl-D-glucosamine 6-phosphate <-> acetate + 2-ammonio-2-deoxy-D-glucopyranose 6-phosphate(1-)  (intracellular)
   Genes: CDB402_0431

19. D-Glucosamine 1-phosphate 1,6-phosphomutase, EC 5.4.2.10, 5.4.2.2
   alpha-D-glucosamine 1-phosphate(1-) <-> 2-ammonio-2-deoxy-D-glucopyranose 6-phosphate(1-)  (intracellular)
   Genes: CDB402_0472 or MetaCyc_GI1X_489_MONOMER

20. UTP:alpha-D-galactose-1-phosphate uridylyltransferase, EC 2.7.7.10
   H(+) + diphosphate(3-) + UDP-alpha-D-galactose <-> H(+) + UTP (3-) + alpha-D-galactose 1-phosphate(2-)  (intracellular)
   Genes: CDB402_0890 or MetaCyc_GI1X_911_MONOMER

21. ATP:D-galactose 1-phosphotransferase, EC 2.7.1.6
   H(+) + alpha-D-galactose 1-phosphate(2-) + ADP <-> ATP + D-galactopyranose  (intracellular)
   Genes: CDB402_0891 or CDB402_1563

22. Phosphoenolpyruvate:UDP-N-acetyl-D-glucosamine 1-carboxyvinyl-transferase, EC 2.5.1.7
   UDP-N-acetyl-alpha-D-glucosamine(2-) + phosphoenolpyruvate <-> UDP-N-acetyl-3-O-(1-carboxylatovinyl)-alpha-D-glucosamine + phosphate  (intracellular)
   Genes: CDB402_1754 or MetaCyc_GI1X_1796_MONOMER

23. UDP-N-acetylmuramate:NADP+ oxidoreductase, EC 1.1.1.158
   H(+) + NADH(2-) + UDP-N-acetyl-3-O-(1-carboxylatovinyl)-alpha-D-glucosamine <-> UDP-N-acetyl-alpha-D-muramate + NAD(+)  (intracellular)
   Genes: CDB402_0299

24. UDP-glucose:NAD+ 6-oxidoreductase, EC 1.1.1.22
   H2O + UDP-D-glucose(2-) + 2 NAD(+) <-> 3 H(+) + 2 NADH(2-) + UDP-alpha-D-glucuronate(3-)  (intracellular)
   Genes: CDB402_2004 or MetaCyc_GI1X_2054_MONOMER

25. UDP-N-acetylmuramate:NADP+ oxidoreductase, EC 1.1.1.158
   H(+) + UDP-N-acetyl-3-O-(1-carboxylatovinyl)-alpha-D-glucosamine + NADPH <-> NADP(+) + UDP-N-acetyl-alpha-D-muramate  (intracellular)
   Genes: CDB402_0299 or MetaCyc_GI1X_312_MONOMER

26. N-Acetyl-D-glucosamine 6-phosphate 2-epimerase, EC 5.1.3.9
   N-acetyl-D-glucosamine 6-phosphate <-> N-acetyl-D-mannosamine-6-phosphate  (intracellular)
   Genes: CDB402_0430 or MetaCyc_GI1X_447_MONOMER

27. ATP:N-acyl-D-mannosamine 6-phosphotransferase, EC 2.7.1.59, 2.7.1.60
   H(+) + N-acetyl-D-mannosamine-6-phosphate + ADP <-> ATP + N-acetyl-alpha-D-mannosamine  (intracellular)
   Genes: MetaCyc_GI1X_1553_MONOMER

28. chitobiose N-acetylglucosaminohydrolase, EC 3.2.1.52
   N,N'-diacetylchitobiose + H2O <-> 2 N-acetyl-D-glucosamine  (intracellular)
   Genes: CDB402_2034

Genes: CDB402_0719, MetaCyc_GI1X_738_MONOMER, CDB402_1748, MetaCyc_GI1X_1787_MONOMER, CDB402_0429, CDB402_1523, CDB402_1315, CDB402_0747, MetaCyc_GI1X_766_MONOMER, CDB402_2004, MetaCyc_GI1X_2054_MONOMER, CDB402_0601, MetaCyc_GI1X_616_MONOMER, CDB402_0190, CDB402_0599, MetaCyc_GI1X_201_MONOMER, MetaCyc_GI1X_489_MONOMER, MetaCyc_GI1X_614_MONOMER, CDB402_0595, MetaCyc_GI1X_610_MONOMER, CDB402_1326, MetaCyc_GI1X_1359_MONOMER, CDB402_0890, MetaCyc_GI1X_911_MONOMER, CDB402_0891, CDB402_1563, CDB402_1591, CDB402_0432, MetaCyc_GI1X_1624_MONOMER, CDB402_0868, MetaCyc_GI1X_889_MONOMER, CDB402_0783, MetaCyc_GI1X_802_MONOMER, CDB402_0431, CDB402_0472, CDB402_1754, MetaCyc_GI1X_1796_MONOMER, CDB402_0299, MetaCyc_GI1X_312_MONOMER, CDB402_0430, MetaCyc_GI1X_447_MONOMER, CDB402_2034, MetaCyc_GI1X_1553_MONOMER